One subsystem of EMBL GEMs Anaeroglobus geminatus F0357, a genome-scale metabolic model of Anaeroglobus geminatus F0357: 17 reactions and 8 genes.
The model file names no subsystems; reactions are grouped by the subsystem or pathway that their identifiers have in BiGG, VMH, KEGG or MetaCyc, so a group may be only a fragment of its pathway.

1. Chloride transport out via proton antiport (2:1) (periplasm)
   H+ [cytosol] + 2 Chloride [periplasm] -> 2 Chloride [cytosol] + H+ [periplasm]
   Genes: WP_006790652.1

2. Fe-enterobactin transport via ABC system (periplasm), EC 3.6.3.34
   ATP [cytosol] + H2O [cytosol] + Fe-enterobactin [periplasm] -> ADP [cytosol] + Fe-enterobactin [cytosol] + H+ [cytosol] + Phosphate [cytosol]

3. Fe-enterobactin reduction (Fe(III)-unloading)
   FADH2 + 2 Fe-enterobactin -> 2 Enterochelin + FAD + 2 Fe2+ + 2 H+  (cytosol)

4. Iron (Fe+2) transport out via proton antiport (periplasm)
   Fe2+ [cytosol] + H+ [periplasm] -> H+ [cytosol] + Fe2+ [periplasm]
   Genes: WP_006789602.1

5. Iron (II) transport via ABC system (periplasm)
   ATP [cytosol] + H2O [cytosol] + Fe2+ [periplasm] -> ADP [cytosol] + Fe2+ [cytosol] + H+ [cytosol] + Phosphate [cytosol]
   Genes: WP_006789639.1

6. Enterochelin transport (secretion periplasm)
   Enterochelin [periplasm] + H+ [periplasm] -> H+ [cytosol] + Enterochelin [extracellular space]
   Genes: WP_006789447.1

7. Manganese (Mn+2) transport out via proton antiport (periplasm)
   Mn2+ [cytosol] + H+ [periplasm] -> H+ [cytosol] + Mn2+ [periplasm]
   Genes: WP_006789602.1

8. Sodium transport out via proton antiport (cytoplasm to periplasm)
   Sodium [cytosol] + H+ [periplasm] -> H+ [cytosol] + Sodium [periplasm]
   Genes: WP_006789047.1

9. Ammonia reversible transport (periplasm)
   Ammonium [periplasm] <-> Ammonium [cytosol]
   Genes: none (spontaneous)

10. Phosphate reversible transport via symport (periplasm)
   H+ [periplasm] + Phosphate [periplasm] <-> H+ [cytosol] + Phosphate [cytosol]
   Genes: WP_006789306.1

11. Zinc (Zn+2) transport out via proton antiport (periplasm)
   Zinc [cytosol] + H+ [periplasm] -> H+ [cytosol] + Zinc [periplasm]
   Genes: WP_006789602.1

12. Cobalt (Co+2) transport out via proton antiport (periplasm)
   Co2+ [cytosol] + H+ [periplasm] -> H+ [cytosol] + Co2+ [periplasm]
   Genes: WP_006789602.1

13. Cobalt transport in via permease (no H+)
   Co2+ [periplasm] -> Co2+ [cytosol]

14. Potassium transport in via proton symport (periplasm)
   H+ [periplasm] + Potassium [periplasm] -> H+ [cytosol] + Potassium [cytosol]
   Genes: WP_040347297.1 or (WP_006790205.1 and WP_040347297.1)

15. Potassium transport out via proton antiport (periplasm)
   Potassium [cytosol] + H+ [periplasm] -> H+ [cytosol] + Potassium [periplasm]
   Genes: WP_006789047.1

16. Nickle (Ni+2) transport out via proton antiport (periplasm)
   Nickel [cytosol] + H+ [periplasm] -> H+ [cytosol] + Nickel [periplasm]
   Genes: WP_006789602.1

17. Nickel (+2) transport in via permease (no H+)
   Nickel [periplasm] -> Nickel [cytosol]

Genes: WP_006790652.1, WP_006789602.1, WP_006789639.1, WP_006789447.1, WP_040347297.1, WP_006790205.1, WP_006789047.1, WP_006789306.1

Subsystem: Inorganic Ion Transport and Metabolism